Pathway: Metabolic pathways - Thermaerobacillus caldiproteolyticus (part 3 of 8)
KEGG pathway acai01100
Organism: Thermaerobacillus caldiproteolyticus (Prokaryotes > Bacteria > Bacilli > Thermaerobacillus)
The steps and any description are KEGG's general ones. This genome's genes are matched to them by orthology.

Siroheme biosynthesis, glutamyl-tRNA => siroheme (module M00846, complete in this genome):
7. Precorrin 2 <=> Sirohydrochlorin. Precorrin 2 + NAD+ <=> Sirohydrochlorin + NADH + H+ (R03947, EC 1.3.1.76). Catalysed by precorrin-2 dehydrogenase: ISX45_18020.
8. Sirohydrochlorin <=> Siroheme. Siroheme + 2 H+ <=> Fe2+ + Sirohydrochlorin (R02864, EC 4.99.1.4). Catalysed by sirohydrochlorin ferrochelatase: ISX45_18060.

Shikimate pathway, phosphoenolpyruvate + erythrose-4P => chorismate (module M00022, complete in this genome):
1. Phosphoenolpyruvate + D-Erythrose 4-phosphate <=> 2-Dehydro-3-deoxy-D-arabino-heptonate 7-phosphate. Phosphoenolpyruvate + D-Erythrose 4-phosphate + H2O <=> 2-Dehydro-3-deoxy-D-arabino-heptonate 7-phosphate + Orthophosphate (R01826, EC 2.5.1.54). Catalysed by 3-deoxy-7-phosphoheptulonate synthase / chorismate mutase: ISX45_12225.
2. 2-Dehydro-3-deoxy-D-arabino-heptonate 7-phosphate <=> 3-Dehydroquinate. 2-Dehydro-3-deoxy-D-arabino-heptonate 7-phosphate <=> 3-Dehydroquinate + Orthophosphate (R03083, EC 4.2.3.4). Catalysed by 3-dehydroquinate synthase: ISX45_09000.
3. 3-Dehydroquinate <=> 3-Dehydroshikimate. 3-Dehydroquinate <=> 3-Dehydroshikimate + H2O (R03084, EC 4.2.1.10). Catalysed by 3-dehydroquinate dehydratase II: aroQ (ISX45_10130).
4. 3-Dehydroshikimate <=> Shikimate. Shikimate + NADP+ <=> 3-Dehydroshikimate + NADPH + H+ (R02413, EC 1.1.1.25). Catalysed by shikimate dehydrogenase: ISX45_10840.
5. Shikimate <=> Shikimate 3-phosphate. ATP + Shikimate <=> ADP + Shikimate 3-phosphate (R02412, EC 2.7.1.71). Catalysed by shikimate kinase: ISX45_08375.
6. Shikimate 3-phosphate <=> 5-O-(1-Carboxyvinyl)-3-phosphoshikimate. Phosphoenolpyruvate + Shikimate 3-phosphate <=> Orthophosphate + 5-O-(1-Carboxyvinyl)-3-phosphoshikimate (R03460, EC 2.5.1.19). Catalysed by 3-phosphoshikimate 1-carboxyvinyltransferase: aroA (ISX45_08950).
7. 5-O-(1-Carboxyvinyl)-3-phosphoshikimate <=> Chorismate. 5-O-(1-Carboxyvinyl)-3-phosphoshikimate <=> Chorismate + Orthophosphate (R01714, EC 4.2.3.5). Catalysed by chorismate synthase: aroC (ISX45_09005).

UDP-MurNAc biosynthesis, Fru-6P => UDP-MurNAc (module M00995, complete in this genome):
1. D-Fructose 6-phosphate <=> D-Glucosamine 6-phosphate. L-Glutamine + D-Fructose 6-phosphate <=> L-Glutamate + D-Glucosamine 6-phosphate (R00768, EC 2.6.1.16). Catalysed by glutamine---fructose-6-phosphate transaminase (isomerizing): glmS (ISX45_16625).
2. D-Glucosamine 6-phosphate <=> alpha-D-Glucosamine 1-phosphate. alpha-D-Glucosamine 1-phosphate <=> D-Glucosamine 6-phosphate (R02060, EC 5.4.2.10). Catalysed by phosphoglucosamine mutase: ISX45_16620.
3. alpha-D-Glucosamine 1-phosphate <=> N-Acetyl-alpha-D-glucosamine 1-phosphate. Acetyl-CoA + alpha-D-Glucosamine 1-phosphate <=> CoA + N-Acetyl-alpha-D-glucosamine 1-phosphate (R05332, EC 2.3.1.157). Catalysed by bifunctional UDP-N-acetylglucosamine pyrophosphorylase / glucosamine-1-phosphate N-acetyltransferase: glmU (ISX45_15920).
4. N-Acetyl-alpha-D-glucosamine 1-phosphate <=> UDP-N-acetyl-alpha-D-glucosamine. UTP + N-Acetyl-alpha-D-glucosamine 1-phosphate <=> Diphosphate + UDP-N-acetyl-alpha-D-glucosamine (R00416, EC 2.7.7.23). Catalysed by bifunctional UDP-N-acetylglucosamine pyrophosphorylase / glucosamine-1-phosphate N-acetyltransferase: glmU.
5. UDP-N-acetyl-alpha-D-glucosamine <=> UDP-N-acetyl-3-(1-carboxyvinyl)-D-glucosamine. Phosphoenolpyruvate + UDP-N-acetyl-alpha-D-glucosamine <=> UDP-N-acetyl-3-(1-carboxyvinyl)-D-glucosamine + Orthophosphate (R00660, EC 2.5.1.7). Catalysed by UDP-N-acetylglucosamine 1-carboxyvinyltransferase: murA (ISX45_14810), ISX45_15030.
6. UDP-N-acetyl-3-(1-carboxyvinyl)-D-glucosamine <=> UDP-N-acetylmuramate. UDP-N-acetylmuramate + NAD+ <=> UDP-N-acetyl-3-(1-carboxyvinyl)-D-glucosamine + NADH + H+ (R03191, EC 1.3.1.98). Catalysed by UDP-N-acetylmuramate dehydrogenase: murB (ISX45_02895). Alternatively: UDP-N-acetylmuramate + NADP+ <=> UDP-N-acetyl-3-(1-carboxyvinyl)-D-glucosamine + NADPH + H+ (R03192, EC 1.3.1.98). Catalysed by UDP-N-acetylmuramate dehydrogenase: murB.

Ornithine biosynthesis, glutamate => ornithine (module M00028, complete in this genome):
1. L-Glutamate <=> N-Acetyl-L-glutamate. Acetyl-CoA + L-Glutamate <=> CoA + N-Acetyl-L-glutamate (R00259, EC 2.3.1.1). Catalysed by glutamate N-acetyltransferase / amino-acid N-acetyltransferase: argJ (ISX45_01460).
2. N-Acetyl-L-glutamate <=> N-Acetyl-L-glutamate 5-phosphate. ATP + N-Acetyl-L-glutamate <=> ADP + N-Acetyl-L-glutamate 5-phosphate (R02649, EC 2.7.2.8). Catalysed by acetylglutamate kinase: argB (ISX45_01465).
3. N-Acetyl-L-glutamate 5-phosphate <=> N-Acetyl-L-glutamate 5-semialdehyde. N-Acetyl-L-glutamate 5-semialdehyde + Orthophosphate + NADP+ <=> N-Acetyl-L-glutamate 5-phosphate + NADPH + H+ (R03443, EC 1.2.1.38). Catalysed by N-acetyl-gamma-glutamyl-phosphate reductase: ISX45_01455.
4. N-Acetyl-L-glutamate 5-semialdehyde <=> N-Acetylornithine. N-Acetylornithine + 2-Oxoglutarate <=> N-Acetyl-L-glutamate 5-semialdehyde + L-Glutamate (R02283, EC 2.6.1.11). Catalysed by acetylornithine/N-succinyldiaminopimelate aminotransferase: ISX45_01470.
5. N-Acetylornithine <=> L-Ornithine. N-Acetylornithine + H2O <=> Acetate + L-Ornithine (R00669, EC 3.5.1.16). Catalysed by acetylornithine deacetylase: ISX45_07265. Alternatively: N-Acetylornithine + L-Glutamate <=> L-Ornithine + N-Acetyl-L-glutamate (R02282, EC 2.3.1.35). Catalysed by glutamate N-acetyltransferase / amino-acid N-acetyltransferase: argJ.

Pyrimidine degradation, uracil => beta-alanine, thymine => 3-aminoisobutanoate (module M00046, complete in this genome):
1. Uracil <=> 5,6-Dihydrouracil. 5,6-Dihydrouracil + NAD+ <=> Uracil + NADH + H+ (R00977, EC 1.3.1.1). Catalysed by dihydropyrimidine dehydrogenase (NAD+) subunit PreT: ISX45_04820; dihydropyrimidine dehydrogenase (NAD+) subunit PreA: preA (ISX45_04825).
2. 5,6-Dihydrouracil <=> 3-Ureidopropionate. 5,6-Dihydrouracil + H2O <=> 3-Ureidopropionate (R02269, EC 3.5.2.2). Catalysed by dihydropyrimidinase: hydA (ISX45_04830).
3. 3-Ureidopropionate <=> beta-Alanine. 3-Ureidopropionate + H2O <=> beta-Alanine + CO2 + Ammonia (R00905, EC 3.5.1.6). Catalysed by beta-ureidopropionase: ISX45_04815.
4. New starting compound: Thymine <=> (R)-5,6-Dihydrothymine. (R)-5,6-Dihydrothymine + NAD+ <=> Thymine + NADH + H+ (R11026, EC 1.3.1.1). Catalysed by dihydropyrimidine dehydrogenase (NAD+) subunit PreT: ISX45_04820; dihydropyrimidine dehydrogenase (NAD+) subunit PreA: preA.
5. (R)-5,6-Dihydrothymine <=> (R)-3-Ureidoisobutyrate. (R)-5,6-Dihydrothymine + H2O <=> (R)-3-Ureidoisobutyrate (R03055, EC 3.5.2.2). Catalysed by dihydropyrimidinase: hydA.
6. (R)-3-Ureidoisobutyrate <=> (R)-3-Amino-2-methylpropanoate. (R)-3-Ureidoisobutyrate + H2O <=> (R)-3-Amino-2-methylpropanoate + CO2 + Ammonia (R04666, EC 3.5.1.6). Catalysed by beta-ureidopropionase: ISX45_04815.

Glyoxylate cycle (module M00012, complete in this genome):
1. Acetyl-CoA + Oxaloacetate <=> Citrate. Reaction R00351 (citZ), as in step 1 of module M00009.
2. Citrate <=> cis-Aconitate. Reaction R01325 (acnA), as in step 2 of module M00009.
3. cis-Aconitate <=> Isocitrate. Reaction R01900 (acnA), as in step 2 of module M00009.
4. Isocitrate <=> Glyoxylate. Isocitrate <=> Succinate + Glyoxylate (R00479, EC 4.1.3.1). Catalysed by isocitrate/methylisocitrate lyase: aceA (ISX45_00775).
5. Acetyl-CoA + Glyoxylate <=> (S)-Malate. (S)-Malate + CoA <=> Acetyl-CoA + H2O + Glyoxylate (R00472, EC 2.3.3.9). Catalysed by malate synthase: ISX45_05840.
6. (S)-Malate <=> Oxaloacetate. Reaction R00342 (mdh), as in step 10 of module M00009.

Cysteine biosynthesis, methionine => cysteine (module M00609, complete in this genome):
1. L-Methionine <=> S-Adenosyl-L-methionine. Reaction R00177 (ISX45_12480), as in step 1 of module M00034.
2. S-Adenosyl-L-methionine <=> S-Adenosyl-L-homocysteine (R10404, EC 2.1.1.-). Catalysed by putative AdoMet-dependent methyltransferase: ISX45_10960.
3. S-Adenosyl-L-homocysteine <=> S-Ribosyl-L-homocysteine. S-Adenosyl-L-homocysteine + H2O <=> S-Ribosyl-L-homocysteine + Adenine (R00194, EC 3.2.2.9). Catalysed by adenosylhomocysteine nucleosidase: mtnN.
4. S-Ribosyl-L-homocysteine <=> L-Homocysteine. S-Ribosyl-L-homocysteine <=> (S)-4,5-Dihydroxypentane-2,3-dione + L-Homocysteine (R01291, EC 4.4.1.21). Catalysed by S-ribosylhomocysteine lyase: ISX45_12550.
5. L-Homocysteine <=> L-Cystathionine. O-Acetyl-L-serine + L-Homocysteine <=> L-Cystathionine + Acetate (R10305, EC 2.5.1.134). Catalysed by cystathionine beta-synthase (O-acetyl-L-serine): ISX45_10950.
6. L-Cystathionine <=> L-Cysteine. L-Cystathionine + H2O <=> L-Cysteine + Ammonia + 2-Oxobutanoate (R01001, EC 4.4.1.1). Catalysed by cystathionine gamma-lyase: ISX45_16750; cystathionine gamma-lyase / homocysteine desulfhydrase: ISX45_10945.

Guanine ribonucleotide biosynthesis, IMP => GDP,GTP (module M00050, complete in this genome):
1. IMP <=> Xanthosine 5'-phosphate. IMP + NAD+ + H2O <=> Xanthosine 5'-phosphate + NADH + H+ (R01130, EC 1.1.1.205). Catalysed by IMP dehydrogenase: guaB (ISX45_15690).
2. Xanthosine 5'-phosphate <=> GMP. ATP + Xanthosine 5'-phosphate + Ammonia <=> AMP + Diphosphate + GMP (R01230, EC 6.3.5.2). Catalysed by GMP synthase (glutamine-hydrolysing): guaA (ISX45_17310). Alternatively: ATP + Xanthosine 5'-phosphate + L-Glutamine + H2O <=> AMP + Diphosphate + GMP + L-Glutamate (R01231, EC 6.3.5.2). Catalysed by GMP synthase (glutamine-hydrolysing): guaA.
3. GMP <=> GDP. ATP + GMP <=> ADP + GDP (R00332, EC 2.7.4.8). Catalysed by guanylate kinase: gmk (ISX45_03095).
4. GDP <=> GTP. ATP + GDP <=> ADP + GTP (R00330, EC 2.7.4.6). Catalysed by nucleoside-diphosphate kinase: ndk.

Pyrimidine ribonucleotide biosynthesis, UMP => UDP/UTP,CDP/CTP (module M00052, complete in this genome):
1. UMP <=> UDP. ATP + UMP <=> ADP + UDP (R00158, EC 2.7.4.22). Catalysed by uridylate kinase: ISX45_03525.
2. UDP <=> UTP. ATP + UDP <=> ADP + UTP (R00156, EC 2.7.4.6). Catalysed by nucleoside-diphosphate kinase: ndk.
3. UTP <=> CTP. ATP + UTP + Ammonia <=> ADP + Orthophosphate + CTP (R00571, EC 6.3.4.2). Catalysed by CTP synthase: ISX45_15060. Alternatively: ATP + UTP + L-Glutamine + H2O <=> ADP + Orthophosphate + CTP + L-Glutamate (R00573, EC 6.3.4.2). Catalysed by CTP synthase: ISX45_15060.
4. CTP <=> CDP. ATP + CDP <=> ADP + CTP (R00570, EC 2.7.4.6). Catalysed by nucleoside-diphosphate kinase: ndk.

NAD biosynthesis, aspartate => quinolinate => NAD (module M00115, complete in this genome):
1. L-Aspartate <=> Iminoaspartate. L-Aspartate + Oxygen <=> Iminoaspartate + Hydrogen peroxide (R00481, EC 1.4.3.16). Catalysed by L-aspartate oxidase: nadB (ISX45_11245).
2. Iminoaspartate <=> Quinolinate. Quinolinate + 2 H2O + Orthophosphate <=> Iminoaspartate + Glycerone phosphate (R04292, EC 2.5.1.72). Catalysed by quinolinate synthase: nadA (ISX45_11235).
3. Quinolinate <=> Nicotinate D-ribonucleotide. Nicotinate D-ribonucleotide + Diphosphate + CO2 <=> Quinolinate + 5-Phospho-alpha-D-ribose 1-diphosphate (R03348, EC 2.4.2.19). Catalysed by nicotinate-nucleotide pyrophosphorylase (carboxylating): nadC (ISX45_11240).
4. Nicotinate D-ribonucleotide <=> Deamino-NAD+. ATP + Nicotinate D-ribonucleotide <=> Diphosphate + Deamino-NAD+ (R03005, EC 2.7.7.18). Catalysed by nicotinate-nucleotide adenylyltransferase: ISX45_10830.
5. Deamino-NAD+ <=> NAD+. ATP + Deamino-NAD+ + Ammonia <=> AMP + Diphosphate + NAD+ (R00189, EC 6.3.1.5). Catalysed by NAD+ synthase: nadE (ISX45_11220).

Pantothenate biosynthesis, valine/L-aspartate => pantothenate (module M00119, complete in this genome):
1. L-Valine <=> 3-Methyl-2-oxobutanoic acid. Reaction R01214 (ilvE), as in step 5 of module M00019.
2. 3-Methyl-2-oxobutanoic acid <=> 2-Dehydropantoate. 5,10-Methylenetetrahydrofolate + 3-Methyl-2-oxobutanoic acid + H2O <=> Tetrahydrofolate + 2-Dehydropantoate (R01226, EC 2.1.2.11). Catalysed by 3-methyl-2-oxobutanoate hydroxymethyltransferase: panB (ISX45_08860).
3. 2-Dehydropantoate <=> (R)-Pantoate. (R)-Pantoate + NADP+ <=> 2-Dehydropantoate + NADPH + H+ (R02472, EC 1.1.1.169). Catalysed by 2-dehydropantoate 2-reductase: panE (ISX45_00380), ISX45_02835.
4. New starting compound: L-Aspartate <=> beta-Alanine. L-Aspartate <=> beta-Alanine + CO2 (R00489, EC 4.1.1.11). Catalysed by aspartate 1-decarboxylase: panD (ISX45_08850).
5. (R)-Pantoate + beta-Alanine <=> Pantothenate. ATP + (R)-Pantoate + beta-Alanine <=> AMP + Diphosphate + Pantothenate (R02473, EC 6.3.2.1). Catalysed by pantoate--beta-alanine ligase: ISX45_08855.

Pentose phosphate pathway, non-oxidative phase, fructose-6P => ribose-5P (module M00007, complete in this genome):
1. D-Fructose 6-phosphate + D-Glyceraldehyde 3-phosphate <=> D-Erythrose 4-phosphate + D-Xylulose 5-phosphate (R01067, EC 2.2.1.1). Catalysed by transketolase: tkt (ISX45_04025).
2. D-Erythrose 4-phosphate + D-Fructose 6-phosphate <=> Sedoheptulose 7-phosphate + D-Glyceraldehyde 3-phosphate. Sedoheptulose 7-phosphate + D-Glyceraldehyde 3-phosphate <=> D-Erythrose 4-phosphate + D-Fructose 6-phosphate (R08575, EC 2.2.1.2). Catalysed by transaldolase: fsa (ISX45_15035).
3. Sedoheptulose 7-phosphate + D-Glyceraldehyde 3-phosphate <=> D-Ribose 5-phosphate + D-Xylulose 5-phosphate (R01641, EC 2.2.1.1). Catalysed by transketolase: tkt.
4. D-Xylulose 5-phosphate <=> D-Ribulose 5-phosphate. D-Ribulose 5-phosphate <=> D-Xylulose 5-phosphate (R01529, EC 5.1.3.1). Catalysed by ribulose-phosphate 3-epimerase: ISX45_03150.
5. D-Ribulose 5-phosphate <=> D-Ribose 5-phosphate. D-Ribose 5-phosphate <=> D-Ribulose 5-phosphate (R01056, EC 5.3.1.6). Catalysed by ribose 5-phosphate isomerase B: rpiB (ISX45_14945).

Coenzyme A biosynthesis, pantothenate => CoA (module M00120, complete in this genome):
1. Pantothenate <=> D-4'-Phosphopantothenate. ATP + Pantothenate <=> ADP + D-4'-Phosphopantothenate (R03018, EC 2.7.1.33). Catalysed by type III pantothenate kinase: ISX45_16030.
2. D-4'-Phosphopantothenate <=> (R)-4'-Phosphopantothenoyl-L-cysteine. CTP + D-4'-Phosphopantothenate + L-Cysteine <=> CMP + Diphosphate + (R)-4'-Phosphopantothenoyl-L-cysteine (R04231, EC 6.3.2.5). Catalysed by phosphopantothenoylcysteine decarboxylase / phosphopantothenate---cysteine ligase: coaBC (ISX45_03105).
3. (R)-4'-Phosphopantothenoyl-L-cysteine <=> Pantetheine 4'-phosphate. (R)-4'-Phosphopantothenoyl-L-cysteine <=> Pantetheine 4'-phosphate + CO2 (R03269, EC 4.1.1.36). Catalysed by phosphopantothenoylcysteine decarboxylase / phosphopantothenate---cysteine ligase: coaBC.
4. Pantetheine 4'-phosphate <=> Dephospho-CoA. ATP + Pantetheine 4'-phosphate <=> Diphosphate + Dephospho-CoA (R03035, EC 2.7.7.3). Catalysed by pantetheine-phosphate adenylyltransferase: coaD (ISX45_02790).
5. Dephospho-CoA <=> CoA. ATP + Dephospho-CoA <=> ADP + CoA (R00130, EC 2.7.1.24). Catalysed by dephospho-CoA kinase: ISX45_11925.

Biotin biosynthesis, pimeloyl-ACP/CoA => biotin (module M00123, complete in this genome):
1. Pimeloyl-[acyl-carrier protein] <=> 8-Amino-7-oxononanoate. Pimeloyl-[acyl-carrier protein] + L-Alanine <=> 8-Amino-7-oxononanoate + Acyl-carrier protein + CO2 (R10124, EC 2.3.1.47). Catalysed by 8-amino-7-oxononanoate synthase: bioF (ISX45_08515).
2. New starting compound: Pimeloyl-CoA <=> 8-Amino-7-oxononanoate. Pimeloyl-CoA + L-Alanine <=> 8-Amino-7-oxononanoate + CoA + CO2 (R03210, EC 2.3.1.47). Catalysed by 8-amino-7-oxononanoate synthase: bioF.
3. 8-Amino-7-oxononanoate <=> 7,8-Diaminononanoate. S-Adenosyl-L-methionine + 8-Amino-7-oxononanoate <=> S-Adenosyl-4-methylthio-2-oxobutanoate + 7,8-Diaminononanoate (R03231, EC 2.6.1.62). Catalysed by adenosylmethionine---8-amino-7-oxononanoate aminotransferase: bioA (ISX45_13485).
4. 7,8-Diaminononanoate <=> Dethiobiotin. ATP + 7,8-Diaminononanoate + CO2 <=> ADP + Orthophosphate + Dethiobiotin (R03182, EC 6.3.3.3). Catalysed by dethiobiotin synthetase: bioD (ISX45_13490).
5. Dethiobiotin <=> Biotin. Dethiobiotin + Sulfur donor + 2 S-Adenosyl-L-methionine + 2 e- + 2 H+ <=> Biotin + 2 L-Methionine + 2 5'-Deoxyadenosine (R01078, EC 2.8.1.6). Catalysed by biotin synthase: bioB (ISX45_07290).

Molybdenum cofactor biosynthesis, GTP => molybdenum cofactor (module M00880, complete in this genome):
1. GTP <=> (8S)-3',8-Cyclo-7,8-dihydroguanosine 5'-triphosphate. GTP + S-Adenosyl-L-methionine + Reduced acceptor <=> (8S)-3',8-Cyclo-7,8-dihydroguanosine 5'-triphosphate + 5'-Deoxyadenosine + L-Methionine + Acceptor (R09394, EC 4.1.99.22). Catalysed by GTP 3',8-cyclase: moaA (ISX45_01420).
2. (8S)-3',8-Cyclo-7,8-dihydroguanosine 5'-triphosphate <=> Precursor Z. (8S)-3',8-Cyclo-7,8-dihydroguanosine 5'-triphosphate + H2O <=> Precursor Z + Diphosphate (R11372, EC 4.6.1.17). Catalysed by cyclic pyranopterin monophosphate synthase: moaC (ISX45_17225).
3. Precursor Z <=> Molybdopterin. Precursor Z + 2 Thiocarboxy-[sulfur-carrier protein] <=> Molybdopterin + 2 Sulfur-carrier protein (R09395, EC 2.8.1.12). Catalysed by molybdopterin synthase catalytic subunit: ISX45_01435.
4. Molybdopterin <=> Adenylated molybdopterin. ATP + Molybdopterin <=> Diphosphate + Adenylated molybdopterin (R09726, EC 2.7.7.75). Catalysed by molybdopterin adenylyltransferase: ISX45_12095.
5. Adenylated molybdopterin <=> Molybdoenzyme molybdenum cofactor. Adenylated molybdopterin + Molybdate <=> Molybdoenzyme molybdenum cofactor + AMP + H2O (R09735, EC 2.10.1.1). Catalysed by molybdopterin molybdotransferase: ISX45_01425.

Adenine ribonucleotide biosynthesis, IMP => ADP,ATP (module M00049, complete in this genome):
1. IMP <=> N6-(1,2-Dicarboxyethyl)-AMP. GTP + IMP + L-Aspartate <=> GDP + Orthophosphate + N6-(1,2-Dicarboxyethyl)-AMP (R01135, EC 6.3.4.4). Catalysed by adenylosuccinate synthase: ISX45_15505.
2. N6-(1,2-Dicarboxyethyl)-AMP <=> AMP. N6-(1,2-Dicarboxyethyl)-AMP <=> Fumarate + AMP (R01083, EC 4.3.2.2). Catalysed by adenylosuccinate lyase: purB.
3. AMP <=> ADP. ATP + AMP <=> 2 ADP (R00127, EC 2.7.4.3). Catalysed by adenylate kinase: ISX45_16425.
4. ADP <=> ATP. ATP + NDP <=> ADP + Nucleoside triphosphate (R00331, EC 2.7.4.6). Catalysed by nucleoside-diphosphate kinase: ndk.

Polyamine biosynthesis, arginine => agmatine => putrescine => spermidine (module M00133, complete in this genome):
1. L-Arginine <=> Agmatine. L-Arginine <=> Agmatine + CO2 (R00566, EC 4.1.1.19). Catalysed by arginine decarboxylase: ISX45_02595.
2. Agmatine <=> Putrescine. Agmatine + H2O <=> Putrescine + Urea (R01157, EC 3.5.3.11). Catalysed by agmatinase: speB (ISX45_05120), speB (ISX45_15125).
3. New starting compound: S-Adenosyl-L-methionine <=> S-Adenosylmethioninamine. Reaction R00178 (ISX45_11915), as in step 2 of module M00034.
4. S-Adenosylmethioninamine + Putrescine <=> Spermidine. Reaction R01920 (speE), as in step 3 of module M00034.

C1-unit interconversion, prokaryotes (module M00140, complete in this genome):
1. Tetrahydrofolate <=> 5,10-Methylenetetrahydrofolate. 5,10-Methylenetetrahydrofolate + Glycine + H2O <=> Tetrahydrofolate + L-Serine (R00945, EC 2.1.2.1). Catalysed by glycine hydroxymethyltransferase: ISX45_14935.
2. 5,10-Methylenetetrahydrofolate <=> 5,10-Methenyltetrahydrofolate. 5,10-Methylenetetrahydrofolate + NADP+ <=> 5,10-Methenyltetrahydrofolate + NADPH (R01220, EC 1.5.1.5). Catalysed by methylenetetrahydrofolate dehydrogenase (NADP+) / methenyltetrahydrofolate cyclohydrolase: folD (ISX45_10050).
3. 5,10-Methenyltetrahydrofolate <=> 10-Formyltetrahydrofolate. 5,10-Methenyltetrahydrofolate + H2O <=> 10-Formyltetrahydrofolate + H+ (R01655, EC 3.5.4.9). Catalysed by methylenetetrahydrofolate dehydrogenase (NADP+) / methenyltetrahydrofolate cyclohydrolase: folD.
4. 10-Formyltetrahydrofolate <=> Tetrahydrofolate. Tetrahydrofolate + Formate + ATP <=> ADP + Orthophosphate + 10-Formyltetrahydrofolate (R00943, EC 6.3.4.3). Catalysed by formate--tetrahydrofolate ligase: ISX45_05705.

Formaldehyde assimilation, ribulose monophosphate pathway (module M00345, complete in this genome):
1. D-Ribulose 5-phosphate + Formaldehyde <=> D-arabino-Hex-3-ulose 6-phosphate (R05338, EC 4.1.2.43). Catalysed by 3-hexulose-6-phosphate synthase: hxlA (ISX45_01330), ISX45_06735.
2. D-arabino-Hex-3-ulose 6-phosphate <=> D-Fructose 6-phosphate (R05339, EC 5.3.1.27). Catalysed by 6-phospho-3-hexuloisomerase: hxlB (ISX45_01325), hxlB (ISX45_06730).
3. D-Fructose 6-phosphate <=> D-Fructose 1,6-bisphosphate. Reaction R00756 (pfkA), as in step 3 of module M00001.
4. D-Fructose 1,6-bisphosphate <=> D-Glyceraldehyde 3-phosphate. Reaction R01068 (ISX45_15040), as in step 4 of module M00001.

Histidine degradation, histidine => N-formiminoglutamate => glutamate (module M00045, complete in this genome):
1. L-Histidine <=> Urocanate. L-Histidine <=> Urocanate + Ammonia (R01168, EC 4.3.1.3). Catalysed by histidine ammonia-lyase: hutH (ISX45_17910).
2. Urocanate <=> 4-Imidazolone-5-propanoate. 4-Imidazolone-5-propanoate <=> Urocanate + H2O (R02914, EC 4.2.1.49). Catalysed by urocanate hydratase: hutU (ISX45_17915).
3. 4-Imidazolone-5-propanoate <=> N-Formimino-L-glutamate. 4-Imidazolone-5-propanoate + H2O <=> N-Formimino-L-glutamate (R02288, EC 3.5.2.7). Catalysed by imidazolonepropionase: ISX45_17920.
4. N-Formimino-L-glutamate <=> N-Formyl-L-glutamate. Reaction R02286. No gene is listed for this step.
5. N-Formyl-L-glutamate <=> L-Glutamate. Reaction R00525. No gene is listed for this step.
  Alternative to steps 4-5: N-Formimino-L-glutamate <=> L-Glutamate. N-Formimino-L-glutamate + H2O <=> L-Glutamate + Formamide (R02285, EC 3.5.3.8). Catalysed by formiminoglutamase: ISX45_17925.

Glycine cleavage system (module M00621, complete in this genome):
1. Glycine + Lipoylprotein <=> [Protein]-S8-aminomethyldihydrolipoyllysine + CO2 (R03425, EC 1.4.4.2). Catalysed by glycine cleavage system P protein (glycine dehydrogenase) subunit 1: gcvPA (ISX45_10225); glycine cleavage system P protein (glycine dehydrogenase) subunit 2: gcvPB (ISX45_10220).
2. [Protein]-S8-aminomethyldihydrolipoyllysine + Tetrahydrofolate <=> Dihydrolipoylprotein + 5,10-Methylenetetrahydrofolate + Ammonia (R04125, EC 2.1.2.10). Catalysed by glycine cleavage system T protein (aminomethyltransferase): gcvT (ISX45_10230).
3. Dihydrolipoylprotein <=> Lipoylprotein. Dihydrolipoylprotein + NAD+ <=> Lipoylprotein + NADH + H+ (R03815, EC 1.8.1.4). Catalysed by dihydrolipoyl dehydrogenase: lpdA.
4. From the substrate of step 2: Glycine + Tetrahydrofolate <=> Ammonia + 5,10-Methylenetetrahydrofolate. Glycine + Tetrahydrofolate + NAD+ <=> 5,10-Methylenetetrahydrofolate + Ammonia + CO2 + NADH + H+ (R01221, EC 1.4.1.27). Catalysed by glycine cleavage system P protein (glycine dehydrogenase) subunit 1: gcvPA; glycine cleavage system P protein (glycine dehydrogenase) subunit 2: gcvPB; dihydrolipoyl dehydrogenase: lpdA; glycine cleavage system T protein (aminomethyltransferase): gcvT; glycine cleavage system H protein: gcvH (ISX45_13425).

Galactose degradation, Leloir pathway, galactose => alpha-D-glucose-1P (module M00632, complete in this genome):
1. D-Galactose <=> alpha-D-Galactose (R10619, EC 5.1.3.3). Catalysed by aldose 1-epimerase: ISX45_05275.
2. alpha-D-Galactose <=> alpha-D-Galactose 1-phosphate. ATP + alpha-D-Galactose <=> ADP + alpha-D-Galactose 1-phosphate (R01092, EC 2.7.1.6). Catalysed by galactokinase: ISX45_08715.
3. alpha-D-Galactose 1-phosphate + UDP-glucose <=> UDP-alpha-D-galactose + D-Glucose 1-phosphate. UDP-glucose + alpha-D-Galactose 1-phosphate <=> D-Glucose 1-phosphate + UDP-alpha-D-galactose (R00955, EC 2.7.7.12). Catalysed by UDPglucose--hexose-1-phosphate uridylyltransferase: galT (ISX45_08705).
4. UDP-alpha-D-galactose <=> UDP-glucose. UDP-glucose <=> UDP-alpha-D-galactose (R00291, EC 5.1.3.2). Catalysed by UDP-glucose 4-epimerase: galE (ISX45_08710), ISX45_09960.

Leucine biosynthesis, 2-oxoisovalerate => 2-oxoisocaproate (module M00432, complete in this genome):
1. 3-Methyl-2-oxobutanoic acid + Acetyl-CoA <=> alpha-Isopropylmalate. alpha-Isopropylmalate + CoA <=> Acetyl-CoA + 3-Methyl-2-oxobutanoic acid + H2O (R01213, EC 2.3.3.13). Catalysed by 2-isopropylmalate synthase: ISX45_11535.
2. alpha-Isopropylmalate => (2R,3S)-3-Isopropylmalate. alpha-Isopropylmalate <=> 2-Isopropylmaleate + H2O (R03968, EC 4.2.1.33). Catalysed by 3-isopropylmalate/(R)-2-methylmalate dehydratase large subunit: leuC (ISX45_11525); 3-isopropylmalate/(R)-2-methylmalate dehydratase small subunit: leuD (ISX45_11520). Then: (2R,3S)-3-Isopropylmalate <=> 2-Isopropylmaleate + H2O (R04001, EC 4.2.1.33). Catalysed by 3-isopropylmalate/(R)-2-methylmalate dehydratase large subunit: leuC; 3-isopropylmalate/(R)-2-methylmalate dehydratase small subunit: leuD.
3. (2R,3S)-3-Isopropylmalate <=> 4-Methyl-2-oxopentanoate. (2R,3S)-3-Isopropylmalate + NAD+ <=> (2S)-2-Isopropyl-3-oxosuccinate + NADH + H+ (R04426, EC 1.1.1.85). Catalysed by 3-isopropylmalate dehydrogenase: leuB (ISX45_11530). Then: 4-Methyl-2-oxopentanoate + CO2 <=> (2S)-2-Isopropyl-3-oxosuccinate (R01652). Non-enzymatic.

Fatty acid biosynthesis, initiation (module M00082, complete in this genome):
1. Acetyl-CoA <=> Malonyl-CoA. ATP + Acetyl-CoA + HCO3- <=> ADP + Orthophosphate + Malonyl-CoA (R00742, EC 6.4.1.2). Catalysed by acetyl-CoA carboxylase, biotin carboxylase subunit: accC (ISX45_07000), accC (ISX45_10065); acetyl-CoA carboxylase carboxyl transferase subunit alpha: accA (ISX45_11995); acetyl-CoA carboxylase carboxyl transferase subunit beta: ISX45_12000; acetyl-CoA carboxylase biotin carboxyl carrier protein: ISX45_06995, accB (ISX45_10070).
2. Malonyl-CoA <=> Malonyl-[acyl-carrier protein]. Malonyl-CoA + Acyl-carrier protein <=> CoA + Malonyl-[acyl-carrier protein] (R01626, EC 2.3.1.39). Catalysed by [acyl-carrier-protein] S-malonyltransferase: fabD (ISX45_03205).
3. From the substrate of step 1: Acetyl-CoA <=> Acetyl-[acyl-carrier protein]. Reaction R01624. No gene is listed for this step.
4. Acetyl-[acyl-carrier protein] + Malonyl-[acyl-carrier protein] <=> Acetoacetyl-[acp]. Reaction R04355 (fabF), as in step 1 of module M00083.
  Alternative to steps 3-4: Acetyl-CoA + Malonyl-[acyl-carrier protein] <=> Acetoacetyl-[acp]. Acetyl-CoA + Malonyl-[acyl-carrier protein] <=> Acetoacetyl-[acp] + CoA + CO2 (R10707, EC 2.3.1.180). Catalysed by 3-oxoacyl-[acyl-carrier-protein] synthase III: ISX45_01515, ISX45_18735.

Glycogen biosynthesis, glucose-1P => glycogen/starch (module M00854, complete in this genome):
1. D-Glucose 1-phosphate <=> UDP-glucose. UTP + D-Glucose 1-phosphate <=> Diphosphate + UDP-glucose (R00289, EC 2.7.7.9). Catalysed by UTP--glucose-1-phosphate uridylyltransferase: ISX45_01700, galU (ISX45_08350), galU (ISX45_14365).
2. UDP-glucose <=> Amylose. Reaction R00292. No gene is listed for this step.
3. From the substrate of step 1: D-Glucose 1-phosphate <=> ADP-glucose. ATP + D-Glucose 1-phosphate <=> Diphosphate + ADP-glucose (R00948, EC 2.7.7.27). Catalysed by glucose-1-phosphate adenylyltransferase: glgD (ISX45_12700), ISX45_12705.
4. ADP-glucose <=> Amylose. ADP-glucose + Amylose <=> ADP + Amylose (R02421, EC 2.4.1.21). Catalysed by starch synthase: glgA (ISX45_12695).
5. Amylose <=> Starch (R02110, EC 2.4.1.18). Catalysed by 1,4-alpha-glucan branching enzyme: glgB (ISX45_12710).

Proline metabolism (module M00972, complete in this genome):
1. L-Ornithine <=> L-Glutamate 5-semialdehyde. L-Ornithine + 2-Oxoglutarate <=> L-Glutamate 5-semialdehyde + L-Glutamate (R00667, EC 2.6.1.13). Catalysed by ornithine--oxo-acid transaminase: ISX45_01160.
2. L-Glutamate 5-semialdehyde <=> (S)-1-Pyrroline-5-carboxylate. L-Glutamate 5-semialdehyde <=> (S)-1-Pyrroline-5-carboxylate + H2O (R03314). Non-enzymatic.
3. (S)-1-Pyrroline-5-carboxylate <=> L-Proline. L-Proline + NAD+ <=> (S)-1-Pyrroline-5-carboxylate + NADH + H+ (R01248, EC 1.5.1.2). Catalysed by pyrroline-5-carboxylate reductase: proI (ISX45_09715). Alternatively: L-Proline + NADP+ <=> (S)-1-Pyrroline-5-carboxylate + NADPH + H+ (R01251, EC 1.5.1.2). Catalysed by pyrroline-5-carboxylate reductase: proI.
4. L-Proline <=> (S)-1-Pyrroline-5-carboxylate. L-Proline + Quinone <=> (S)-1-Pyrroline-5-carboxylate + Hydroquinone (R01253, EC 1.5.5.2). Catalysed by proline dehydrogenase: ISX45_13455.

Thiamine salvage pathway, HMP/HET => TMP (module M00899, complete in this genome):
1. 5-(2-Hydroxyethyl)-4-methylthiazole <=> 4-Methyl-5-(2-phosphooxyethyl)thiazole. ATP + 5-(2-Hydroxyethyl)-4-methylthiazole <=> ADP + 4-Methyl-5-(2-phosphooxyethyl)thiazole (R04448, EC 2.7.1.50). Catalysed by hydroxyethylthiazole kinase: thiM (ISX45_07600).
2. New starting compound: 4-Amino-5-hydroxymethyl-2-methylpyrimidine <=> 4-Amino-2-methyl-5-(phosphooxymethyl)pyrimidine. ATP + 4-Amino-5-hydroxymethyl-2-methylpyrimidine <=> ADP + 4-Amino-2-methyl-5-(phosphooxymethyl)pyrimidine (R03471, EC 2.7.1.49). Catalysed by hydroxymethylpyrimidine/phosphomethylpyrimidine kinase: thiD (ISX45_07595).
3. 4-Amino-2-methyl-5-(phosphooxymethyl)pyrimidine <=> 4-Amino-5-hydroxymethyl-2-methylpyrimidine diphosphate. ATP + 4-Amino-2-methyl-5-(phosphooxymethyl)pyrimidine <=> ADP + 4-Amino-5-hydroxymethyl-2-methylpyrimidine diphosphate (R04509, EC 2.7.4.7). Catalysed by hydroxymethylpyrimidine/phosphomethylpyrimidine kinase: thiD.
4. 4-Amino-5-hydroxymethyl-2-methylpyrimidine diphosphate + 4-Methyl-5-(2-phosphooxyethyl)thiazole <=> Thiamin monophosphate. 4-Amino-5-hydroxymethyl-2-methylpyrimidine diphosphate + 4-Methyl-5-(2-phosphooxyethyl)thiazole <=> Diphosphate + Thiamin monophosphate (R03223, EC 2.5.1.3). Catalysed by thiamine-phosphate pyrophosphorylase: ISX45_07590.

C10-C20 isoprenoid biosynthesis, bacteria (module M00364, complete in this genome):
1. Dimethylallyl diphosphate + Isopentenyl diphosphate <=> Geranyl diphosphate. Dimethylallyl diphosphate + Isopentenyl diphosphate <=> Diphosphate + Geranyl diphosphate (R01658, EC 2.5.1.1). Catalysed by geranylgeranyl diphosphate synthase, type II: ISX45_10035.
2. Geranyl diphosphate + Isopentenyl diphosphate <=> trans,trans-Farnesyl diphosphate. Geranyl diphosphate + Isopentenyl diphosphate <=> Diphosphate + trans,trans-Farnesyl diphosphate (R02003, EC 2.5.1.10). Catalysed by geranylgeranyl diphosphate synthase, type II: ISX45_10035.
3. trans,trans-Farnesyl diphosphate + Isopentenyl diphosphate <=> Geranylgeranyl diphosphate. trans,trans-Farnesyl diphosphate + Isopentenyl diphosphate <=> Diphosphate + Geranylgeranyl diphosphate (R02061, EC 2.5.1.29). Catalysed by geranylgeranyl diphosphate synthase, type II: ISX45_10035.

Proline biosynthesis, glutamate => proline (module M00015, complete in this genome):
1. L-Glutamate <=> L-Glutamyl 5-phosphate. ATP + L-Glutamate <=> ADP + L-Glutamyl 5-phosphate (R00239, EC 2.7.2.11). Catalysed by glutamate 5-kinase: ISX45_08335.
2. L-Glutamyl 5-phosphate <=> L-Glutamate 5-semialdehyde. L-Glutamate 5-semialdehyde + Orthophosphate + NADP+ <=> L-Glutamyl 5-phosphate + NADPH + H+ (R03313, EC 1.2.1.41). Catalysed by glutamate-5-semialdehyde dehydrogenase: ISX45_08340.
3. L-Glutamate 5-semialdehyde <=> (S)-1-Pyrroline-5-carboxylate. L-Glutamate 5-semialdehyde <=> (S)-1-Pyrroline-5-carboxylate + H2O (R03314). Non-enzymatic.
4. (S)-1-Pyrroline-5-carboxylate <=> L-Proline. Reaction R01251 (proI), as in step 3 of module M00972.
